Galactose metabolism in Cronobacter sakazakii ATCC BAA-894
Subsystem of AGORA 1.03 Cronobacter sakazakii ATCC BAA-894, a genome-scale metabolic model of Cronobacter sakazakii ATCC BAA-894. It holds 10 reactions and 12 genes.

- 6-Phospho-D-galactose <-> D-Tagatose 6-phosphate in the cytosol. galactose-6-phosphate isomerase, encoded by g.683.peg.2102.
- D-Galactonate -> 2-Dehydro-3-deoxy-D-galactonate + Water in the cytosol. galactonate dehydratase (EC 4.2.1.140, 4.2.1.6), encoded by g.683.peg.2122 or g.683.peg.2122.
- 2-Dehydro-3-deoxy-D-galactonate + ATP -> 2-Dehydro-3-deoxy-D-galactonate 6-phosphate + ADP + proton in the cytosol. 2-dehydro-3-deoxygalactonokinase (EC 2.7.1.178, 2.7.1.58), encoded by g.683.peg.2012.
- 2-Dehydro-3-deoxy-D-galactonate 6-phosphate <-> Glyceraldehyde 3-phosphate + pyruvate in the cytosol. 2-dehydro-3-deoxy-6-phosphogalactonate aldolase (EC 4.1.2.21, 4.1.2.55), encoded by g.683.peg.2598 or g.683.peg.2066.
- Water + Lactose -> D-Galactose + D-glucose in the cytosol. b-galactosidase (EC 3.2.1.108, 3.2.1.23), encoded by (g.683.peg.2511 or g.683.peg.1231) or (g.683.peg.1231 or g.683.peg.2511).
- ATP + D-Galactose -> ADP + (2R,3R,4S,5R,6R)-3,4,5-trihydroxy-6-(hydroxymethyl)oxan-2-yl phosphate + proton in the cytosol. Galactokinase, encoded by g.683.peg.1131.
- (2R,3R,4S,5R,6R)-3,4,5-trihydroxy-6-(hydroxymethyl)oxan-2-yl phosphate + proton + UTP <-> Diphosphate + UDP-D-galactose(2-) in the cytosol. Galactose-1-Phosphate Uridylyltransferase (EC 2.7.7.10, 2.7.7.64), encoded by g.683.peg.1969.
- UDPglucose <-> UDP-D-galactose(2-) in the cytosol. UDPglucose 4-Epimerase (EC 5.1.3.2), encoded by g.683.peg.1394.
- (2R,3R,4S,5R,6R)-3,4,5-trihydroxy-6-(hydroxymethyl)oxan-2-yl phosphate + UDPglucose <-> D-Glucose 1-phosphate + UDP-D-galactose(2-) in the cytosol. UDPglucose-Hexose-1-Phosphate Uridylyltransferase (EC 2.7.7.12), no gene assigned.
- D-Glucose 1-phosphate + proton + UTP <-> Diphosphate + UDPglucose in the cytosol. UTP-Glucose-1-Phosphate Uridylyltransferase, encoded by g.683.peg.459 or g.683.peg.901.